trans-caffeate degradation (aerobic) in an organism or community that the file does not name
Subsystem of metaCycRxns (SysBioChalmers/RAVEN), a genome-scale metabolic model of an organism or community that the file does not name. It holds 4 reactions.

1. 3,4-Dihydroxy-trans-cinnamate:CoA ligase (AMP-forming) (RXN-1126), EC 6.2.1.12
   ATP + CoA + Caffeate → AMP + Caffeoyl-CoA + PPi

2. RXN-19743, EC 4.2.1.101
   Caffeoyl-CoA + H2O → 3-(3,4-dihydroxyphenyl)-3-hydroxypropanoate

3. RXN-19744, EC 4.1.2.41
   3-(3,4-dihydroxyphenyl)-3-hydroxypropanoate → Acetyl-CoA + Protocatechualdehyde

4. RXN-19745, EC 1.2.1.67
   Protocatechualdehyde + NAD(P)+ + H2O → Protocatechuate + NADH-P-OR-NOP + 2 H+
   Evidence: PMID 19258534